Reactions with no subsystem in an organism or community that the file does not name
Subsystem of 778_or_mb1_mdr_rdr_dp_mb2_lib_bz_fix (JorgeAEP/JorgeEspejel_MasterThesis), a genome-scale metabolic model of an organism or community that the file does not name. It holds 27 reactions and 29 genes.

- 3'-Phosphoadenylylselenate + Reduced thioredoxin -> 2 H+ + Adenosine 3',5'-bisphosphate + Selenite + Oxidized thioredoxin in the cytosol. Phosphoadenylyl selenate reductase  thioredoxin, encoded by CMBLPF_03956 or CMBLPF_04248.
- Ethanol + Pyrroloquinoline-quinone -> Acetaldehyde + Reduced pyrroloquinoline-quinone in the periplasm. Alcohol dehydrogenase  forward rxn  ethanol   acetaldehyde, no gene assigned.
- AMP + H2O -> IMP + Ammonia in the cytosol. AMP deaminase, encoded by CMBLPF_01457.
- L-Asparagine + H2O -> L-Aspartate + H+ + Ammonia in the cytosol. L-asparaginase, encoded by CMBLPF_01146.
- L-Aspartate + H2O + O2 -> Hydrogen peroxide + H+ + Ammonia + Oxaloacetate in the cytosol. L-aspartate oxidase (deaminating; oxaloacetate), encoded by CMBLPF_01341.
- 0.000223 10-Formyltetrahydrofolate [cytosol] + 0.513689 L-Alanine [cytosol] + 0.000223 S-Adenosyl-L-methionine [cytosol] + 0.295792 L-Arginine [cytosol] + 0.241055 L-Asparagine [cytosol] + 0.241055 L-Aspartate [cytosol] + 54.1248 ATP [cytosol] + 0.005205 Calcium [cytosol] + 0.005205 Chloride [cytosol] + 0.000576 Coenzyme A [cytosol] + 0.0001 Co2+ [cytosol] + 0.133508 CTP [cytosol] + 0.000709 Copper [cytosol] + 0.09158 L-Cysteine [cytosol] + 0.026166 DATP [cytosol] + 0.027017 DCTP [cytosol] + 0.027017 DGTP [cytosol] + 0.026166 DTTP [cytosol] + 0.000223 Flavin adenine dinucleotide oxidized [cytosol] + 0.006715 Fe2+ [cytosol] + 0.007808 Iron (Fe3+) [cytosol] + 0.26316 L-Glutamine [cytosol] + 0.26316 L-Glutamate [cytosol] + 0.612638 Glycine [cytosol] + 0.215096 GTP [cytosol] + 48.6015 H2O [cytosol] + 0.094738 L-Histidine [cytosol] + 0.290529 L-Isoleucine [cytosol] + 0.195193 Potassium [cytosol] + 0.019456 KDO(2)-lipid IV(A) [periplasm] + 0.450531 L-Leucine [cytosol] + 0.343161 L-Lysine [cytosol] + 0.153686 L-Methionine [cytosol] + 0.008675 Magnesium [cytosol] + 0.000223 5,10-Methylenetetrahydrofolate [cytosol] + 0.000691 Manganese [cytosol] + 0.0001 Menaquinol 8 [cytosol] + 0.013894 Two disacharide linked murein units, pentapeptide crosslinked tetrapeptide (A2pm->D-ala) (middle of chain) [periplasm] + 0.001831 Nicotinamide adenine dinucleotide [cytosol] + 0.000447 Nicotinamide adenine dinucleotide phosphate [cytosol] + 0.017868 Phosphatidylethanolamine (dihexadecanoyl, n-C16:0) [cytosol] + 0.045946 Phosphatidylethanolamine (dihexadecanoyl, n-C16:0) [periplasm] + 0.054154 Phosphatidylethanolamine (dihexadec-9enoyl, n-C16:1) [cytosol] + 0.02106 Phosphatidylethanolamine (dihexadec-9enoyl, n-C16:1) [periplasm] + 0.185265 L-Phenylalanine [cytosol] + 0.000223 Protoheme [cytosol] + 0.221055 L-Proline [cytosol] + 0.000223 Pyridoxal 5'-phosphate [cytosol] + 0.000223 Riboflavin [cytosol] + 0.215792 L-Serine [cytosol] + 0.000223 Siroheme [cytosol] + 0.004338 Sulfate [cytosol] + 0.000223 5,6,7,8-Tetrahydrofolate [cytosol] + 0.000223 Thiamine diphosphate [cytosol] + 0.253687 L-Threonine [cytosol] + 0.056843 L-Tryptophan [cytosol] + 0.137896 L-Tyrosine [cytosol] + 0.144104 UTP [cytosol] + 0.423162 L-Valine [cytosol] + 0.000341 Zinc [cytosol] -> 53.95 ADP [cytosol] + 53.95 H+ [cytosol] + 53.9457 Phosphate [cytosol] + 0.773903 Diphosphate [cytosol]. Biomass reaction, no gene assigned.
- ATP + CO2 + Ammonia -> ADP + Carbamoyl phosphate + H+ in the cytosol. Carbamate kinase, encoded by CMBLPF_05233.
- Creatinine + H2O -> Creatine cytosol in the cytosol. Creatinine amidohydrolase (EC 3.5.2.10), encoded by CMBLPF_03634. MetaNetX MNXR96915.
- ATP + Ammonia + UTP -> ADP + CTP + H+ + Phosphate in the cytosol. CTP synthase (NH3), encoded by CMBLPF_01760.
- 1,4-Dihydroxy-2-naphthoate + Nicotinamide adenine dinucleotide + All-trans-Octaprenyl diphosphate -> 2-Demethylmenaquinone 8 + CO2 + Nicotinamide adenine dinucleotide - reduced + Diphosphate in the cytosol. 1 4 dihydroxy 2 naphthoate octaprenyltransferase, no gene assigned.
- Glycine + H2O + O2 -> Glyoxylate + Hydrogen peroxide + H+ + Ammonia in the cytosol. Glycine oxidase, encoded by CMBLPF_03039.
- H+ + Bicarbonate <-> Carbonic acid in the cytosol. Carboxylic acid dissociation, spontaneous (no gene). MetaNetX MNXR138494.
- L-Histidinol + Nicotinamide adenine dinucleotide -> 2 H+ + L-Histidinal + Nicotinamide adenine dinucleotide - reduced in the cytosol. Histidinol dehydrogenase, encoded by CMBLPF_05886.
- H2O + L-Histidinal + Nicotinamide adenine dinucleotide -> H+ + L-Histidine + Nicotinamide adenine dinucleotide - reduced in the cytosol. Histidinal dehydrogenase, encoded by CMBLPF_05886.
- 2-Hydroxyphenylacetate + H+ + Nicotinamide adenine dinucleotide - reduced + O2 -> H2O + Homogentisate + Nicotinamide adenine dinucleotide in the cytosol. 2--hydroxyphenylacetate hydroxylase, no gene assigned.
- 2-C-methyl-D-erythritol 2,4-cyclodiphosphate + Reduced ferredoxin + H+ -> Oxidized ferredoxin + 1-hydroxy-2-methyl-2-(E)-butenyl 4-diphosphate + H2O in the cytosol. 2C-methyl-D-erythritol 2,4 cyclodiphosphate dehydratase (FRDX), encoded by CMBLPF_04049.
- Hydrogen peroxide + H+ + Nicotinamide adenine dinucleotide - reduced -> 2 H2O + Nicotinamide adenine dinucleotide in the cytosol. NADH peroxidase (EC 1.11.1.1), encoded by CMBLPF_01612. Rhea 18509, 18510; KEGG R00090; MetaNetX MNXR101879.
- H+ + Nicotinamide adenine dinucleotide - reduced + O2 -> Hydrogen peroxide + Nicotinamide adenine dinucleotide in the cytosol. NADH oxidase (EC 1.6.3.1, 1.6.3.3), encoded by CMBLPF_05183. Rhea 11264, 11265; KEGG R07171; MetaNetX MNXR102010.
- Ornithine -> H+ + Ammonia + L-Proline in the cytosol. Ornithine cyclodeaminase, encoded by CMBLPF_04287 or CMBLPF_04366 or CMBLPF_05154 or CMBLPF_05478 or CMBLPF_06277.
- 2-(alpha-Hydroxyethyl)thiamine diphosphate <-> Acetaldehyde + Thiamine diphosphate in the cytosol. PDC, no gene assigned.
- 2 H+ + Pyruvate + Thiamine diphosphate -> 2-(alpha-Hydroxyethyl)thiamine diphosphate + CO2 in the cytosol. Pyruvate acetaldehydetransferase (decarboxylating), encoded by CMBLPF_02703.
- 2-(alpha-Hydroxyethyl)thiamine diphosphate + 2-Oxobutanoate -> (S)-2-Aceto-2-hydroxybutanoate + H+ + Thiamine diphosphate in the cytosol. 2-aceto-2-hydroxybutanoate synthase, encoded by CMBLPF_02703.
- 2-(alpha-Hydroxyethyl)thiamine diphosphate + Pyruvate -> (S)-2-Acetolactate + H+ + Thiamine diphosphate in the cytosol. Acetolactate synthase, encoded by CMBLPF_02703.
- O2 + L-Phenylalanine -> CO2 + H2O + 2 Phenylacetamide in the cytosol. L-phenylalanine oxidoreductase (decarboxylating), no gene assigned.
- H2O + Urea -> CO2 + 2 Ammonia in the cytosol. Urease, encoded by CMBLPF_03146 and CMBLPF_03147 and CMBLPF_03148 and CMBLPF_03151 and CMBLPF_03155 and CMBLPF_03157 and CMBLPF_03158.
- 3'-Phosphoadenylylselenate + Glutaredoxin (reduced) -> Glutaredoxin (oxidized) + 2 H+ + Adenosine 3',5'-bisphosphate + Selenite in the cytosol. Phosphoadenylyl selenate reductase  glutaredoxin, encoded by CMBLPF_03344.
- Glutaredoxin (oxidized) + 2 Reduced glutathione -> Glutaredoxin (reduced) + Oxidized glutathione in the cytosol. Glutaredoxin reductase (EC 1.8.4.2), encoded by CMBLPF_02281 or CMBLPF_03344 or CMBLPF_05476. MetaNetX MNXR100431.

Genes: CMBLPF_02703, CMBLPF_03956, CMBLPF_04248, CMBLPF_03344, CMBLPF_01457, CMBLPF_01146, CMBLPF_01341, CMBLPF_05233, CMBLPF_03634, CMBLPF_01760, CMBLPF_03039, CMBLPF_02281, CMBLPF_05476, CMBLPF_05886, CMBLPF_04049, CMBLPF_01612, CMBLPF_05183, CMBLPF_04287, CMBLPF_04366, CMBLPF_05154, CMBLPF_05478, CMBLPF_06277, CMBLPF_03146, CMBLPF_03147, CMBLPF_03148, CMBLPF_03151, CMBLPF_03155, CMBLPF_03157, CMBLPF_03158